# Integrated stress response (ISR) signaling pathway - Helicobacter pylori PeCan4
KEGG pathway hpc04156
Organism: Helicobacter pylori PeCan4 (Prokaryotes > Bacteria > Campylobacterota > Helicobacter)
The steps and any description are KEGG's general ones. This genome's genes are matched to them by orthology.
Class: Cellular Processes > Cell growth and death

Genes
* HPPC_01050: heat shock protein 90 [K04079]
* HPPC_t08141: tRNA-Met [K14230]
* HPPC_t08145: tRNA-Met [K14230]
* HPPC_t08171: tRNA-Met [K14230]
* dnaK (HPPC_00555): molecular chaperone DnaK [K04043]
* groEL (HPPC_00050): chaperonin GroEL [K04077; EC 5.6.1.7]
